Cardiolipin Biosynthesis CL(19:0/14:0/19:0/14:0) (SMP0676617)

Organism: Acinetobacter baumannii
Category: Metabolite Pathway / Metabolic
Propagated by homology from SMP0631057

Description
Phospholipids are membrane components in E. coli. The major phospholipids of E. coli are phosphatidylethanolamine, phosphatidylglycerol, and cardiolipin. All phospholipids contain sn-glycerol-3-phosphate esterified with fatty acids at the sn-1 and sn-2 positions. The reaction starts from a glycerone phosphate (dihydroxyacetone phosphate) produced in glycolysis. The glycerone phosphate is transformed into an sn-glycerol 3-phosphate (glycerol 3 phosphate) by NADPH-driven glycerol-3-phosphate dehydrogenase. sn-Glycerol 3-phosphate is transformed to a 1-acyl-sn-glycerol 3-phosphate (lysophosphatidic acid). This can be achieved by an sn-glycerol-3-phosphate acyltransferase that interacts either with a long-chain acyl-CoA or with an acyl-[acp]. The 1-acyl-sn-glycerol 3-phosphate is transformed into a 1,2-diacyl-sn-glycerol 3-phosphate (phosphatidic acid) through a 1-acylglycerol-3-phosphate O-acyltransferase. This compound is then converted into a CPD-diacylglycerol through a CTP phosphatidate cytididyltransferase. CPD-diacylglycerol can be transformed either into an L-1-phosphatidylserine or an L-1-phosphatidylglycerol-phosphate through a phosphatidylserine synthase or a phosphatidylglycerophosphate synthase, respectively. The L-1-phosphatidylserine transforms into L-1-phosphatidylethanolamine through a phosphatidylserine decarboxylase. On the other hand, L-1-phosphatidylglycerol-phosphate gets transformed into an L-1-phosphatidyl-glycerol through a phosphatidylglycerophosphatase. These 2 products combine to produce a cardiolipin and an ethanolamine. The L-1 phosphatidyl-glycerol can also interact with cardiolipin synthase resulting in a glycerol and a cardiolipin.